One subsystem of AGORA2 Helicobacter pylori Hp P 8b, a genome-scale metabolic model of Helicobacter pylori Hp P 8b, version 2.01: 11 reactions and 10 genes.
Reactions are grouped by the subsystem they have in other AGORA2 strains.

1. acyl-carrier protein synthase, EC 2.7.8.7
   apoprotein + CoA => acyl carrier protein + H+ + adenosine 3,5-bismonophosphate(4-)  (cytoplasm)
   Genes: AYS22_RS04160

2. 3-methyl-2-oxobutanoate hydroxymethyltransferase, EC 2.1.2.11
   3-methyl-2-oxobutanoate + H2O + 5,10-Methylenetetrahydrofolate => 2-Dehydropantoate + 5,6,7,8-Tetrahydrofolate  (cytoplasm)
   Genes: 992105.3.489.peg

3. 2 dehydropantoate 2 reductase, EC 1.1.1.169
   2-Dehydropantoate + H+ + NADPH <=> NADP+ + (R)-Pantoate  (cytoplasm)
   Genes: WP_001207545.1 or AYS22_RS02040

4. pantothenate synthase, EC 6.3.2.1
   beta-alanine + ATP + (R)-Pantoate => AMP + H+ + (R)-Pantothenate + Diphosphate  (cytoplasm)
   Genes: 992105.3.93.peg

5. Pantothenate Kinase, EC 2.7.1.33
   ATP + (R)-Pantothenate => D-4-Phosphopantothenate + ADP + H+  (cytoplasm)
   Genes: 992105.3.935_9.peg

6. Phosphopantothenate-Cysteine Ligase, EC 6.3.2.-, 6.3.2.5
   D-4-Phosphopantothenate + ATP + L-cysteine => N-((R)-4-Phosphopantothenoyl)-L-cysteine + AMP + H+ + Diphosphate  (cytoplasm)
   Genes: AYS22_RS04330

7. Phosphopantothenoylcysteine Decarboxylase, EC 4.1.1.36
   N-((R)-4-Phosphopantothenoyl)-L-cysteine + H+ => CO2 + Pantetheine 4-phosphate  (cytoplasm)
   Genes: 992105.3.918.peg

8. Phosphopantetheine Adenylyltransferase (Ec 2.7.7.3)
   ATP + H+ + Pantetheine 4-phosphate => Dephospho-CoA + Diphosphate  (cytoplasm)
   Genes: 992105.3.1550_15.peg

9. Dephospho Coenzyme A Kinase, EC 2.7.1.24
   ATP + Dephospho-CoA => ADP + CoA + H+  (cytoplasm)
   Genes: 992105.3.909_12.peg

10. ATP:Pantothenate 4-Phosphotransferase, EC 2.7.1.33
   ATP + pantetheine <=> ADP + H+ + Pantetheine 4-phosphate  (cytoplasm)
   Genes: 992105.3.935_9.peg

11. (R)-4-Phosphopantothenate:L-Cysteine Ligase Ec:6.3.2.5
   D-4-Phosphopantothenate + CTP + L-cysteine => N-((R)-4-Phosphopantothenoyl)-L-cysteine + CMP + H+ + Diphosphate  (cytoplasm)
   Genes: 992105.3.918.peg

Subsystem: CoA synthesis